A KEGG organism pathway
Organism: Actinobacillus genomosp. 2 (Prokaryotes > Bacteria > other Gammaproteobacteria > Actinobacillus)
Genes are placed on KEGG's reference pathway by orthology. The organism may not use every step.

## Interactions and regulation (reference wiring, genes placed by orthology)
  Key: -> activation, -| inhibition, => induced expression, =| repressed expression, --- binding, -+- dissociation, ..> indirect effect, -/- lost interaction, ... state change.
  NYR60_01540 [qseC] -> NYR60_01535 [qseB] (phosphorylation)
  luxS is linked to R-THMF (relation type not given)

## Genes
  luxS (NYR60_00645): S-ribosylhomocysteine lyase [K07173; EC 4.4.1.21]
  hfq (NYR60_05950): RNA chaperone Hfq [K03666]
  NYR60_04525: anthranilate synthase component 1 [K01657; EC 4.1.3.27]
  NYR60_04530: aminodeoxychorismate/anthranilate synthase component II [K01658; EC 4.1.3.27]
  NYR60_08830: glycosyltransferase [K12990; EC 2.4.1.-]
  NYR60_01070: 3-deoxy-7-phosphoheptulonate synthase [K01626; EC 2.5.1.54]
  NYR60_01540: ATP-binding protein [K07645; EC 2.7.13.3]
  NYR60_01535: response regulator [K07666]
  fadD (NYR60_03285): long-chain-fatty-acid--CoA ligase FadD [K01897; EC 6.2.1.3]
  NYR60_08530: long-chain fatty acid--CoA ligase [K01897; EC 6.2.1.3]
  crp (NYR60_05935): cAMP-activated global transcriptional regulator CRP [K10914]
  ribD (NYR60_03410): bifunctional diaminohydroxyphosphoribosylaminopyrimidine deaminase/5-amino-6-(5-phosphoribosylamino)uracil reductase RibD [K11752; EC 3.5.4.26, 1.1.1.193]
  NYR60_02085: DMT family transporter [K09936]
  NYR60_08580: DMT family transporter [K09936]
  NYR60_08585: DMT family transporter [K09936]
  NYR60_01725: peptide ABC transporter substrate-binding protein [K02035]
  NYR60_05405: ABC transporter substrate-binding protein [K02035]
  NYR60_05410: ABC transporter permease [K02033]
  NYR60_05420: ATP-binding cassette domain-containing protein [K02031]
  yidC (NYR60_08595): membrane protein insertase YidC [K03217]
  secE (NYR60_07235): preprotein translocase subunit SecE [K03073]
  secY (NYR60_06840): preprotein translocase subunit SecY [K03076]
  yajC (NYR60_01550): preprotein translocase subunit YajC [K03210]
  secA (NYR60_03875): preprotein translocase subunit SecA [K03070; EC 7.4.2.8]
  ftsY (NYR60_00095): signal recognition particle-docking protein FtsY [K03110]
  secB (NYR60_08795): protein-export chaperone SecB [K03071]
  ffh (NYR60_08035): signal recognition particle protein [K03106; EC 3.6.5.4]

This pathway is Quorum sensing - Actinobacillus genomosp. 2.
KEGG pathway agk02024
Class: Cellular Processes > Cellular community - prokaryotes
